SRR9220420.asm1 (Gibbons-Lab/2021_microbiome_course_data): Reactions with no subsystem
Organism: an organism or community that the file does not name
24 reactions and 17 genes.

- NADH + Phenylacetaldehyde <-> NAD+ + Phenylethyl alcohol in the cytosol. Aryl alcohol dehydrogenase, no gene assigned.
- 3'-Phosphoadenylylselenate + Reduced thioredoxin -> 2 H+ + Adenosine 3',5'-bisphosphate + Selenite + Oxidized thioredoxin in the cytosol. Phosphoadenylyl selenate reductase  thioredoxin, encoded by k141_70_133.
- 5-amino-1-(5-phospho-D-ribosyl)imidazole + S-Adenosyl-L-methionine -> 4-Amino-2-methyl-5-phosphomethylpyrimidine + Carbon monoxide + 5'-Deoxyadenosine + Formate + H+ + L-Methionine in the cytosol. Phosphomethylpyrimidine synthase, encoded by k141_32_65.
- 4-Amino-2-methyl-5-phosphomethylpyrimidine + ATP -> 2-Methyl-4-amino-5-hydroxymethylpyrimidine diphosphate + ADP + H+ in the cytosol. 4-amino-5-hydroxymethyl-2-methylpyrimidine 5-phosphotransferase (ATP), no gene assigned.
- 0.000223 10-Formyltetrahydrofolate + 0.513689 L-Alanine + 0.000223 S-Adenosyl-L-methionine + 0.295792 L-Arginine + 0.241055 L-Asparagine + 0.241055 L-Aspartate + 54.1248 ATP + 0.005205 Calcium + 0.005205 Chloride + 0.000576 CoA + 0.0001 Co2+ + 0.133508 CTP + 0.000709 Copper + 0.09158 L-Cysteine + 0.026166 DATP + 0.027017 DCTP + 0.027017 DGTP + 0.026166 DTTP + 0.000223 FAD + 0.006715 Fe2+ + 0.007808 Iron (Fe3+) + 0.26316 L-Glutamine + 0.26316 L-Glutamate + 0.612638 Glycine + 0.215096 GTP + 48.6015 H2O + 0.094738 L-Histidine + 0.290529 L-Isoleucine + 0.195193 Potassium + 0.450531 L-Leucine + 0.343161 L-Lysine + 0.153686 L-Methionine + 0.008675 Magnesium + 0.000223 5,10-Methylenetetrahydrofolate + 0.000691 Manganese + 0.0001 Menaquinol 8 + 0.001831 NAD+ + 0.000447 NADP+ + 0.185265 L-Phenylalanine + 0.221055 L-Proline + 0.000223 Pyridoxal 5'-phosphate + 0.000223 Riboflavin C17H20N4O6 + 0.215792 L-Serine + 0.004338 Sulfate + 0.000223 5,6,7,8-Tetrahydrofolate + 0.000223 Thiamine diphosphate + 0.253687 L-Threonine + 0.056843 L-Tryptophan + 0.137896 L-Tyrosine + 0.1 Undecaprenyl-diphospho-N-acetylmuramoyl-(N-acetylglucosamine)-L-ala-D-glu-meso-2,6-diaminopimeloyl-D-ala-D-ala + 0.144104 UTP + 0.423162 L-Valine + 0.000341 Zinc -> 53.95 ADP + 53.95 H+ + 53.9457 Phosphate + 0.773903 Diphosphate in the cytosol. Biomass reaction, no gene assigned.
- Ethanol + Pyrroloquinoline-quinone -> Acetaldehyde + Reduced pyrroloquinoline-quinone in the periplasm. Alcohol dehydrogenase  forward rxn  ethanol   acetaldehyde, no gene assigned.
- L-Arginine + H2O -> L-Citrulline + H+ + Ammonia in the cytosol. Arginine deiminase, encoded by k141_57_1.
- L-Aspartate + H2O + O2 -> Hydrogen peroxide + H+ + Ammonia + Oxaloacetate in the cytosol. L-aspartate oxidase (deaminating; oxaloacetate), encoded by k141_70_138.
- ATP + CO2 + Ammonia -> ADP + Carbamoyl phosphate + H+ in the cytosol. Carbamate kinase, encoded by k141_70_174.
- ATP + Ammonia + UTP -> ADP + CTP + H+ + Phosphate in the cytosol. CTP synthase (NH3), encoded by k141_66_6.
- L-Cysteine + H+ + NADPH -> L-Alanine + Hydrogen sulfide + NADP+ in the cytosol. Cysteine lyase (nadph), encoded by k141_32_35.
- 1,4-Dihydroxy-2-naphthoate + NAD+ + All-trans-Octaprenyl diphosphate -> 2-Demethylmenaquinone 8 + CO2 + NADH + Diphosphate in the cytosol. 1 4 dihydroxy 2 naphthoate octaprenyltransferase, no gene assigned.
- N2-Formyl-N1-(5-phospho-D-ribosyl)glycinamide + 2 H+ + 5,6,7,8-Tetrahydrofolate -> N1-(5-Phospho-D-ribosyl)glycinamide + H2O + 5,10-Methenyltetrahydrofolate in the cytosol. FGFT, encoded by k141_70_58.
- Fumarate + H+ + NADH -> NAD+ + Succinate in the cytosol. Fumarate reductase NADH, encoded by k141_28_2.
- ATP + L-Glutamate + Ammonia -> ADP + L-Glutamine + Phosphate in the cytosol. Glutamine synthetase, encoded by k141_23_7.
- ATP + L-Glutamate + TRNA (Glu) -> AMP + L-Glutamyl-tRNA(Glu) + Diphosphate in the cytosol. Glutamyl tRNA synthetase, encoded by k141_34_18.
- L-Histidinol + NAD+ -> 2 H+ + L-Histidinal + NADH in the cytosol. Histidinol dehydrogenase, encoded by k141_37_51.
- H2O + L-Histidinal + NAD+ -> H+ + L-Histidine + NADH in the cytosol. Histidinal dehydrogenase, encoded by k141_37_51.
- 2-C-methyl-D-erythritol 2,4-cyclodiphosphate + 2 Reduced ferredoxin + H+ -> 2 Oxidized ferredoxin + 1-hydroxy-2-methyl-2-(E)-butenyl 4-diphosphate + H2O in the cytosol. 2C-methyl-D-erythritol 2,4 cyclodiphosphate dehydratase (FRDX), encoded by k141_40_59.
- Hydrogen peroxide + H+ + NADH -> 2 H2O + NAD+ in the cytosol. NADH peroxidase (EC 1.11.1.1), encoded by k141_13_19 or k141_40_114.
- H+ + NADH + O2 -> Hydrogen peroxide + NAD+ in the cytosol. NADH oxidase (EC 1.6.3.1, 1.6.3.3), encoded by k141_13_18 and k141_13_19.
- 2-(alpha-Hydroxyethyl)thiamine diphosphate <-> Acetaldehyde + Thiamine diphosphate in the cytosol. PDC, no gene assigned.
- O2 + L-Phenylalanine -> CO2 + H2O + 2 Phenylacetamide in the cytosol. L-phenylalanine oxidoreductase (decarboxylating), no gene assigned.
- H2O + 2 Phenylacetamide -> H+ + Ammonia + Phenylacetic acid in the cytosol. Amidase, encoded by k141_47_25.

Genes: k141_70_133, k141_32_65, k141_47_25, k141_57_1, k141_70_138, k141_70_174, k141_66_6, k141_32_35, k141_70_58, k141_28_2, k141_23_7, k141_34_18, k141_37_51, k141_40_59, k141_13_19, k141_40_114, k141_13_18